Fischerella-sp-NIES-3754 (paromita98/RECONSTRUCTION-OF-GENOME-SCALE-METABOLIC-MODEL): cis-vaccenate biosynthesis
Organism: an organism or community that the file does not name
52 reactions and 9 genes.

1. Dodecanoyl-[acyl-carrier protein]:malonyl-CoA C-acyltransferase(decarboxylating, oxoacyl- and enoyl-reducing), EC 1.3.1.9
   H+ + NADH + (2E)-Dodecenoyl-[acp] → NAD + Dodecanoyl-ACP  (cytosol)
   Genes: NZ_AP017305_1_5526272_5525502

2. dodecanoyl-[acyl-carrier-protein]:malonyl-[acyl-carrier-protein] C-acyltransferase (decarboxylating), EC 2.3.1.179, 2.3.1.41
   H+ + Dodecanoyl-ACP + Malonyl-acyl-carrierprotein- → CO2 + 3-oxotetradecanoyl-acp + ACP  (cytosol)
   Genes: NZ_AP017305_1_3548703_3549665 or NZ_AP017305_1_521563_522789

3. (3R)-3-Hydroxytetradecanoyl-[acyl-carrier-protein]:NADP+ oxidoreductase, EC 1.1.1.100
   NADP + HMA ⇌ H+ + NADPH + 3-oxotetradecanoyl-acp  (cytosol)
   Genes: NZ_AP017305_1_1519689_1518958

4. Dodecanoyl-[acyl-carrier-protein] hydrolase, EC 3.1.2.21
   H2O + Dodecanoyl-ACP → H+ + ACP + ddca  (cytosol)
   Genes: NZ_AP017305_1_312287_314530 or NZ_AP017305_1_3843273_3845672 or NZ_AP017305_1_404205_401965 or NZ_AP017305_1_4783329_4780885 or NZ_AP017305_1_504174_506792

5. (3R)-3-Hydroxybutanoyl-[acyl-carrier-protein] hydro-lyase, EC 4.2.1.59, 4.2.1.58, 4.2.1.60, 4.2.1.61
   (R)-3-Hydroxybutanoyl-[acyl-carrier protein] → H2O + But-2-enoyl-[acyl-carrier protein]  (cytosol)

6. Butyryl-[acyl-carrier protein]:malonyl-CoA C-acyltransferase(decarboxylating, oxoacyl- and enoyl-reducing), EC 1.3.1.9
   H+ + NADH + But-2-enoyl-[acyl-carrier protein] → NAD + Butyryl-ACP  (cytosol)
   Genes: NZ_AP017305_1_5526272_5525502

7. butyryl-[acyl-carrier protein]:malonyl-[acyl-carrier-protein] C-acyltransferase (decarboxylating), EC 2.3.1.179, 2.3.1.41
   H+ + Butyryl-ACP + Malonyl-acyl-carrierprotein- → CO2 + 3-Oxohexanoyl-[acp] + ACP  (cytosol)
   Genes: NZ_AP017305_1_3548703_3549665 or NZ_AP017305_1_521563_522789

8. (3R)-3-Hydroxyhexanoyl-[acyl-carrier-protein]:NADP+ oxidoreductase, EC 1.1.1.100
   NADP + D-3-Hydroxyhexanoyl-[acp] ⇌ H+ + NADPH + 3-Oxohexanoyl-[acp]  (cytosol)
   Genes: NZ_AP017305_1_1519689_1518958

9. 3-hydroxyacyl-[acyl-carrier-protein] dehydratase (n-C4:0), EC 4.2.1.59, 4.2.1.58, 4.2.1.60, 4.2.1.61
   (R)-3-Hydroxyacyl-[acyl-carrier protein] ⇌ H2O + But-2-enoyl-[acyl-carrier protein]  (cytosol)

10. (3R)-3-Hydroxybutanoyl-[acyl-carrier-protein] hydro-lyase, EC 4.2.1.59, 4.2.1.58, 4.2.1.60, 4.2.1.61
   D-3-Hydroxyhexanoyl-[acp] ⇌ H2O + (2E)-Hexenoyl-[acp]  (cytosol)

11. Hexanoyl-[acyl-carrier protein]:malonyl-CoA C-acyltransferase(decarboxylating, oxoacyl- and enoyl-reducing), EC 1.3.1.9
   H+ + NADH + (2E)-Hexenoyl-[acp] → NAD + Hexanoyl-ACP  (cytosol)
   Genes: NZ_AP017305_1_5526272_5525502

12. hexanoyl-[acyl-carrier protein]:malonyl-[acyl-carrier-protein] C-acyltransferase (decarboxylating), EC 2.3.1.179, 2.3.1.41
   H+ + Hexanoyl-ACP + Malonyl-acyl-carrierprotein- → CO2 + 3-oxooctanoyl-acp + ACP  (cytosol)
   Genes: NZ_AP017305_1_3548703_3549665 or NZ_AP017305_1_521563_522789

13. (3R)-3-Hydroxyoctanoyl-[acyl-carrier-protein]:NADP+ oxidoreductase, EC 1.1.1.100
   NADP + (R)-3-Hydroxyoctanoyl-[acyl-carrier protein] ⇌ H+ + NADPH + 3-oxooctanoyl-acp  (cytosol)
   Genes: NZ_AP017305_1_1519689_1518958

14. (3R)-3-Hydroxypalmitoyl-[acyl-carrier-protein] hydro-lyase, EC 4.2.1.59, 4.2.1.58, 4.2.1.60, 4.2.1.61
   R-3-hydroxypalmitoyl-acyl-carrierprotein- ⇌ H2O + (2E)-Hexadecenoyl-[acp]  (cytosol)

15. Hexadecanoyl-[acyl-carrier protein]:malonyl-CoA C-acyltransferase(decarboxylating, oxoacyl- and enoyl-reducing), EC 1.3.1.9
   H+ + NADH + (2E)-Hexadecenoyl-[acp] → NAD + hexadecanoyl-acp  (cytosol)
   Genes: NZ_AP017305_1_5526272_5525502

16. trans hexadecenoyl-[acp] reductase, EC 1.3.1.9
   H+ + NADH + (2E)-Hexadecenoyl-[acp] → NAD + Palmitoyl-ACP  (cytosol)
   Genes: NZ_AP017305_1_5526272_5525502

17. (3R)-3-Hydroxybutanoyl-[acyl-carrier-protein] hydro-lyase, EC 4.2.1.59, 4.2.1.58, 4.2.1.60, 4.2.1.61
   (R)-3-Hydroxyoctanoyl-[acyl-carrier protein] → H2O + (2E)-Octenoyl-[acp]  (cytosol)

18. Octanoyl-[acyl-carrier protein]:malonyl-CoA C-acyltransferase(decarboxylating, oxoacyl- and enoyl-reducing), EC 1.3.1.9
   H+ + NADH + (2E)-Octenoyl-[acp] → NAD + Octanoyl-ACP  (cytosol)
   Genes: NZ_AP017305_1_5526272_5525502

19. Octanoyl-[acyl-carrier protein]:malonyl-[acyl-carrier-protein] C-acyltransferase (decarboxylating), EC 2.3.1.179, 2.3.1.41
   H+ + Octanoyl-ACP + Malonyl-acyl-carrierprotein- → CO2 + 3-oxodecanoyl-acp + ACP  (cytosol)
   Genes: NZ_AP017305_1_3548703_3549665 or NZ_AP017305_1_521563_522789

20. (3R)-3-Hydroxydecanoyl-[acyl-carrier-protein]:NADP+ oxidoreductase, EC 1.1.1.100
   H+ + NADPH + 3-oxodecanoyl-acp → NADP + (R)-3-Hydroxydecanoyl-[acyl-carrier protein]  (cytosol)
   Genes: NZ_AP017305_1_1519689_1518958

21. (3R)-3-Hydroxybutanoyl-[acyl-carrier-protein] hydro-lyase, EC 4.2.1.59, 4.2.1.58, 4.2.1.60, 4.2.1.61
   (R)-3-Hydroxydecanoyl-[acyl-carrier protein] ⇌ H2O + (2E)-Decenoyl-[acp]  (cytosol)

22. Decanoyl-[acyl-carrier protein]:malonyl-CoA C-acyltransferase(decarboxylating, oxoacyl- and enoyl-reducing), EC 1.3.1.9
   H+ + NADH + (2E)-Decenoyl-[acp] → NAD + Decanoyl-ACP  (cytosol)
   Genes: NZ_AP017305_1_5526272_5525502

23. Decanoyl-[acyl-carrier protein]:malonyl-[acyl-carrier-protein] C-acyltransferase (decarboxylating), EC 2.3.1.179, 2.3.1.41
   H+ + Decanoyl-ACP + Malonyl-acyl-carrierprotein- → CO2 + 3-oxododecanoyl-acp + ACP  (cytosol)
   Genes: NZ_AP017305_1_3548703_3549665 or NZ_AP017305_1_521563_522789

24. (3R)-3-Hydroxydodecanoyl-[acyl-carrier-protein]:NADP+ oxidoreductase, EC 1.1.1.100
   NADP + D-3-Hydroxydodecanoyl-[acp] ⇌ H+ + NADPH + 3-oxododecanoyl-acp  (cytosol)
   Genes: NZ_AP017305_1_1519689_1518958

25. fatty-acyl-ACP hydrolase, EC 3.1.2.14
   H2O + Decanoyl-ACP → H+ + ACP + Decanoate  (cytosol)

26. fatty-acyl-ACP hydrolase, EC 3.1.2.14
   H2O + Octanoyl-ACP → H+ + ACP + octanoate  (cytosol)

27. (3R)-3-Hydroxypalmitoyl-[acyl-carrier-protein] hydro-lyase, EC 4.2.1.59, 4.2.1.58, 4.2.1.60, 4.2.1.61
   HMA ⇌ H2O + (2E)-Tetradecenoyl-[acp]  (cytosol)

28. Tetradecanoyl-[acyl-carrier protein]:malonyl-CoA C-acyltransferase(decarboxylating, oxoacyl- and enoyl-reducing), EC 1.3.1.9
   H+ + NADH + (2E)-Tetradecenoyl-[acp] → NAD + Myristoyl-ACP  (cytosol)
   Genes: NZ_AP017305_1_5526272_5525502

29. Tetradecanoyl-[acyl-carrier protein]:malonyl-[acyl-carrier-protein] C-acyltransferase (decarboxylating), EC 2.3.1.179, 2.3.1.41
   H+ + Myristoyl-ACP + Malonyl-acyl-carrierprotein- → CO2 + 3-oxohexadecanoyl-acp + ACP  (cytosol)
   Genes: NZ_AP017305_1_3548703_3549665 or NZ_AP017305_1_521563_522789

30. (3R)-3-Hydroxypalmitoyl-[acyl-carrier-protein]:NADP+ oxidoreductase, EC 1.1.1.100
   NADP + R-3-hydroxypalmitoyl-acyl-carrierprotein- ⇌ H+ + NADPH + 3-oxohexadecanoyl-acp  (cytosol)
   Genes: NZ_AP017305_1_1519689_1518958

31. fatty-acyl-ACP hydrolase, EC 3.1.2.14
   H2O + Myristoyl-ACP → H+ + ACP + Myristic acid  (cytosol)

32. (3R)-3-Hydroxybutanoyl-[acyl-carrier protein]:NADP+ oxidoreductase, EC 1.1.1.100
   NADP + (R)-3-Hydroxybutanoyl-[acyl-carrier protein] ⇌ H+ + NADPH + Acetoacetyl-ACP  (cytosol)
   Genes: NZ_AP017305_1_1519689_1518958

33. Acyl-[acyl-carrier-protein]:malonyl-[acyl-carrier-protein] C-acyltransferase (decarboxylating), EC 2.3.1.179, 2.3.1.41
   H+ + Malonyl-acyl-carrierprotein- + Acetyl-ACP → CO2 + Acetoacetyl-ACP + ACP  (cytosol)
   Genes: NZ_AP017305_1_3548703_3549665 or NZ_AP017305_1_521563_522789

34. acyl-[acyl-carrier-protein]:NAD+ oxidoreductase, EC 1.3.1.9
   H+ + NADH + trans-2,3-Dehydroacyl-[acyl-carrier protein] → NAD + Acyl-[acyl-carrier protein]  (cytosol)
   Genes: NZ_AP017305_1_5526272_5525502

35. (3R)-3-Hydroxypalmitoyl-[acyl-carrier protein] hydro-lyase, EC 4.2.1.59, 4.2.1.58, 4.2.1.60, 4.2.1.61
   R-3-hydroxypalmitoyl-acyl-carrierprotein- ⇌ H2O + 2-Hexadecenoyl-[acyl-carrier protein]  (cytosol)

36. rxn07579, EC 1.3.1.9
   H+ + NADH + (2E)-Octadecenoyl-[acp] → NAD + Stearoyl-[acyl-carrier protein]  (cytosol)
   Genes: NZ_AP017305_1_5526272_5525502

37. RXN-9548, EC 3.1.2.14
   H2O + Stearoyl-[acyl-carrier protein] → H+ + ACP + ocdca  (cytosol)

38. 3-oxoacyl-[acyl-carrier-protein] reductase (n-C12:1), EC 1.1.1.100
   H+ + NADPH + 3-oxo-cis-dodec-5-enoyl-[acyl-carrier protein] ⇌ NADP + (R)-3-hydroxy-cis-dodec-5-enoyl-[acyl-carrier protein]  (cytosol)
   Genes: NZ_AP017305_1_1519689_1518958

39. 3-hydroxyacyl-[acyl-carrier-protein] dehydratase (n-C12:1), EC 4.2.1.59, 4.2.1.58, 4.2.1.60, 4.2.1.61
   (R)-3-hydroxy-cis-dodec-5-enoyl-[acyl-carrier protein] → H2O + trans-3-cis-5-dodecenoyl-[acyl-carrier protein]  (cytosol)

40. enoyl-[acyl-carrier-protein] reductase (NADH) (n-C12:1), EC 1.3.1.9
   H+ + NADH + trans-3-cis-5-dodecenoyl-[acyl-carrier protein] ⇌ NAD + cis-dodec-5-enoyl-[acyl-carrier protein]  (cytosol)
   Genes: NZ_AP017305_1_5526272_5525502

41. 3-oxoacyl-[acyl-carrier-protein] reductase (n-C14:1), EC 1.1.1.100
   H+ + NADPH + 3-oxo-cis-myristol-7-eoyl-[acyl-carrier protein] ⇌ NADP + (R)-3-hydroxy-cis-myristol-7-eoyl-[acyl-carrier protein]  (cytosol)
   Genes: NZ_AP017305_1_1519689_1518958

42. 3-hydroxyacyl-[acyl-carrier-protein] dehydratase (n-C14:1), EC 4.2.1.59, 4.2.1.58, 4.2.1.60, 4.2.1.61
   (R)-3-hydroxy-cis-myristol-7-eoyl-[acyl-carrier protein] → H2O + trans-3-cis-7-myristoleoyl-[acyl-carrier protein]  (cytosol)

43. enoyl-[acyl-carrier-protein] reductase (NADH) (n-C14:1), EC 1.3.1.9
   H+ + NADH + trans-3-cis-7-myristoleoyl-[acyl-carrier protein] ⇌ NAD + Tetradecenoyl-ACP  (cytosol)
   Genes: NZ_AP017305_1_5526272_5525502

44. 3-oxoacyl-[acyl-carrier-protein] reductase (n-C16:1), EC 1.1.1.100
   H+ + NADPH + 3-oxo-cis-palm-9-eoyl-[acyl-carrier protein] ⇌ NADP + (R)-3-hydroxy-cis-palm-9-eoyl-[acyl-carrier protein]  (cytosol)
   Genes: NZ_AP017305_1_1519689_1518958

45. 3-hydroxyacyl-[acyl-carrier-protein] dehydratase (n-C16:1), EC 4.2.1.59, 4.2.1.58, 4.2.1.60, 4.2.1.61
   (R)-3-hydroxy-cis-palm-9-eoyl-[acyl-carrier protein] → H2O + trans-3-cis-9-palmitoleoyl-[acyl-carrier protein]  (cytosol)

46. enoyl-[acyl-carrier-protein] reductase (NADH) (n-C16:1), EC 1.3.1.9
   H+ + NADH + trans-3-cis-9-palmitoleoyl-[acyl-carrier protein] ⇌ NAD + Hexadecenoyl-ACP  (cytosol)
   Genes: NZ_AP017305_1_5526272_5525502

47. 3-oxoacyl-[acyl-carrier-protein] reductase (n-C18:0), EC 1.1.1.100
   H+ + NADPH + 3-Oxooctadecanoyl-[acyl-carrier protein] ⇌ NADP + R-3-Hydroxyoctadecanoyl-acyl-carrierprotein-  (cytosol)
   Genes: NZ_AP017305_1_1519689_1518958

48. 3-hydroxyacyl-[acyl-carrier-protein] dehydratase (n-C18:0), EC 4.2.1.59, 4.2.1.58, 4.2.1.60, 4.2.1.61
   R-3-Hydroxyoctadecanoyl-acyl-carrierprotein- → H2O + trans-octadec-2-enoyl-[acyl-carrier protein]  (cytosol)

49. 3-oxoacyl-[acyl-carrier-protein] reductase (n-C18:1), EC 1.1.1.100
   H+ + NADPH + 3-oxo-cis-vacc-11-enoyl-[acyl-carrier protein] ⇌ NADP + (R)-3-hydroxy-cis-vacc-11-enoyl-[acyl-carrier protein]  (cytosol)
   Genes: NZ_AP017305_1_1519689_1518958

50. 3-hydroxyacyl-[acyl-carrier-protein] dehydratase (n-C18:1), EC 4.2.1.59, 4.2.1.58, 4.2.1.60, 4.2.1.61
   (R)-3-hydroxy-cis-vacc-11-enoyl-[acyl-carrier protein] → H2O + trans-3-cis-11-vacceoyl-[acyl-carrier protein]  (cytosol)

51. enoyl-[acyl-carrier-protein] reductase (NADH) (n-C18:1), EC 1.3.1.9
   H+ + NADH + trans-3-cis-11-vacceoyl-[acyl-carrier protein] ⇌ NAD + Octadecenoyl-ACP  (cytosol)
   Genes: NZ_AP017305_1_5526272_5525502

52. fatty-acyl-ACP hydrolase, EC 3.1.2.14
   H2O + Octadecanoyl-ACP → H+ + ACP + ocdca  (cytosol)